One subsystem of AGORA2 Salmonella enterica subsp enterica serovar Enteritidis str 543463 42 20, a genome-scale metabolic model of Salmonella enterica subsp enterica serovar Enteritidis str 543463 42 20, version 2.01: 6 reactions and 9 genes.

reaction | equation | compartment | EC | gene rule | PMID
Adenosine phosphosulfate reductase (Menaquinol) | Menaquinol 8 + Phosphoadenosine phosphosulfate -> 2 H+ + Menaquinone 8 + adenosine 3,5-bismonophosphate(4-) + Sulfite | cytosol | 1.8.4.8 | 984233.3.3820_12.peg | -
sulfite reductase (NADPH2) | 5 H+ + 3 NADPH + Sulfite -> 3 H2O + Hydrogen sulfide + 3 NADP+ | cytosol | 1.8.1.2 | 984233.3.3817_15.peg or 984233.3.3818_15.peg or 984233.3.3819_14.peg | -
Thiosulfate Sulfurtransferase | hydrogen cyanide + thiosulfate(2-) <-> H+ + Sulfite + thiocyanate | cytosol | 2.8.1.1 | SEEE4220_RS32580 | -
Sulfate adenyltransferase | ATP + GTP + H2O + sulfate -> 5-adenylyl sulfate(2-) + GDP + phosphate + Diphosphate | cytosol | 2.7.7.4 | SEEE4220_RS42965 and SEEE4220_RS42970 | -
AMP,sulfite:thioredoxin-disulfide oxidoreductase(adenosine-5-phosphosulfate-forming) | H2O + Phosphoadenosine phosphosulfate + Reduced thioredoxin -> AMP + 2 H+ + phosphate + Sulfite + Oxidized thioredoxin | cytosol | 1.8.4.10 | unknown gene and SEEE4220_RS42910 | -
Thioredoxin reductase (EC 1.8.1.9) | H+ + NADPH + Oxidized thioredoxin <-> NADP+ + Reduced thioredoxin | cytosol | 1.8.1.9 | SEEE4220_RS28995 | -

Subsystem: Sulfur metabolism